Metabolic pathways - Martelella endophytica (part 8 of 8)
KEGG pathway mey01100
Organism: Martelella endophytica (Prokaryotes > Bacteria > Alphaproteobacteria > Martelella)
Derived from the reference map by orthology, which does not show that the pathway is active here.

Other genes on the map:
- TM49_13025: penicillin-binding protein [K05366; EC 2.4.99.28, 3.4.16.4]
- TM49_20145: D-alanyl-D-alanine carboxypeptidase [K07258; EC 3.4.16.4]
- TM49_00055: cytochrome [K08738]
- TM49_14750: mannose-6-phosphate isomerase [K18479; EC 5.3.1.31]
- TM49_10755: hypothetical protein [K24843]
- TM49_03365: hypothetical protein [K29028; EC 5.1.3.29]

Modules complete in this genome:
- Valine/isoleucine biosynthesis, pyruvate => valine / 2-oxobutanoate => isoleucine (M00019)
- Serine biosynthesis, glycerate-3P => serine (M00020)
- Cysteine biosynthesis, serine => cysteine (M00021)
- Shikimate pathway, phosphoenolpyruvate + erythrose-4P => chorismate (M00022)
- Tryptophan biosynthesis, chorismate => tryptophan (M00023)
- GABA (gamma-Aminobutyrate) shunt (M00027)
- Tetrahydrofolate biosynthesis, GTP => THF (M00126)
- Histidine biosynthesis, PRPP => histidine (M00026)
- Ornithine biosynthesis, glutamate => ornithine (M00028)
- Pyrimidine degradation, uracil => beta-alanine, thymine => 3-aminoisobutanoate (M00046)
- De novo purine biosynthesis, PRPP + glutamine => IMP (M00048)
- Adenine ribonucleotide biosynthesis, IMP => ADP,ATP (M00049)
- Guanine ribonucleotide biosynthesis, IMP => GDP,GTP (M00050)
- Pyrimidine ribonucleotide biosynthesis, UMP => UDP/UTP,CDP/CTP (M00052)
- Polyamine biosynthesis, arginine => ornithine => putrescine (M00134)
- Deoxyribonucleotide biosynthesis, ADP/GDP/CDP/UDP => dATP/dGTP/dCTP/dUTP (M00053)
- beta-Oxidation, acyl-CoA synthesis (M00086)
- Glucuronate degradation, glucuronate => pyruvate + glyceraldehyde-3P (M00061)
- Cytochrome bd ubiquinol oxidase (M00153)
- Histidine degradation, histidine => N-formiminoglutamate => glutamate (M00045)
- NADH:quinone oxidoreductase, prokaryotes (M00144)
- Succinate dehydrogenase, prokaryotes (M00149)
- Citrate cycle, first carbon oxidation, oxaloacetate => 2-oxoglutarate (M00010)
- Citrate cycle, second carbon oxidation, 2-oxoglutarate => oxaloacetate (M00011)
- Glyoxylate cycle (M00012)
- Glycolysis, core module involving three-carbon compounds (M00002)
- Pentose phosphate pathway (Pentose phosphate cycle) (M00004)
- PRPP biosynthesis, ribose-5P => PRPP (M00005)
- Pentose phosphate pathway, oxidative phase, glucose-6P => ribulose-5P (M00006)
- NAD biosynthesis, aspartate => quinolinate => NAD (M00115)
- Glutathione biosynthesis, glutamate => glutathione (M00118)
- Pentose phosphate pathway, non-oxidative phase, fructose-6P => ribose-5P (M00007)
- Entner-Doudoroff pathway, glucose-6P => glyceraldehyde-3P + pyruvate (M00008)
- Citrate cycle (TCA cycle, Krebs cycle) (M00009)
- Proline biosynthesis, glutamate => proline (M00015)
- Lysine biosynthesis, succinyl-DAP pathway, aspartate => lysine (M00016)
- Threonine biosynthesis, aspartate => homoserine => threonine (M00018)
- Coenzyme A biosynthesis, pantothenate => CoA (M00120)
- Assimilatory sulfate reduction, sulfate => H2S (M00176)
- Cytochrome bc1 complex respiratory unit (M00151)
- Cytochrome c oxidase, prokaryotes (M00155)
- UDP-Glc biosynthesis, Glc => UDP-Glc (M00549)
- Galactonate degradation, De Ley-Doudoroff pathway, galactonate => glycerate-3P (M00552)
- Betaine biosynthesis, choline => betaine (M00555)
- Glycine cleavage system (M00621)
- Galactose degradation, Leloir pathway, galactose => alpha-D-glucose-1P (M00632)
- UDP-Gal biosynthesis, Gal => UDP-Gal (M00554)
- Isoleucine biosynthesis, threonine => 2-oxobutanoate => isoleucine (M00570)
- F-type ATPase, prokaryotes and chloroplasts (M00157)
- Phosphate acetyltransferase-acetate kinase pathway, acetyl-CoA => acetate (M00579)
- Leucine biosynthesis, 2-oxoisovalerate => 2-oxoisocaproate (M00432)
- Fatty acid biosynthesis, elongation (M00083)
- Pyruvate oxidation, pyruvate => acetyl-CoA (M00307)
- CAM (Crassulacean acid metabolism), light (M00169)
- Nitrogen fixation, nitrogen => ammonia (M00175)
- Arginine biosynthesis, ornithine => arginine (M00844)
- dTDP-L-Rha biosynthesis, Glc-1P => dTDP-L-Rha (M00793)
- Glycogen biosynthesis, glucose-1P => glycogen/starch (M00854)
- Lipoic acid biosynthesis, plants and bacteria, octanoyl-ACP => dihydrolipoyl-E2/H (M00881)
- Pyrimidine deoxyribonucleotide biosynthesis, UDP => dTTP (M00938)
- Betaine degradation, bacteria, betaine => pyruvate (M00975)
- Proline degradation, proline => glutamate (M00970)
- Guanine ribonucleotide degradation, GMP => Urate (M00959)
- UDP-GlcNAc biosynthesis, prokaryotes, Fru-6P => UDP-GlcNAc (M00909)
- Adenine ribonucleotide degradation, AMP => Urate (M00958)
- Thiamine salvage pathway, HMP/HET => TMP (M00899)
- UDP-MurNAc biosynthesis, Fru-6P => UDP-MurNAc (M00995)
- UDP-GlcA/GalA biosynthesis, UDP-Glc => UDP-GlcA => UDP-GalA (M00999)

Related pathways:
- Glycolysis / Gluconeogenesis; Citrate cycle (TCA cycle); Pentose phosphate pathway; Pentose and glucuronate interconversions; Fructose and mannose metabolism; Galactose metabolism; Ascorbate and aldarate metabolism; Fatty acid biosynthesis; Fatty acid degradation; Secondary bile acid biosynthesis; Ubiquinone and other terpenoid-quinone biosynthesis; Oxidative phosphorylation; Arginine biosynthesis; Purine metabolism; Pyrimidine metabolism; Alanine, aspartate and glutamate metabolism; Glycine, serine and threonine metabolism; Monobactam biosynthesis; Cysteine and methionine metabolism; Valine, leucine and isoleucine degradation; Valine, leucine and isoleucine biosynthesis; Lysine biosynthesis; Lysine degradation; Penicillin and cephalosporin biosynthesis; Arginine and proline metabolism; Carbapenem biosynthesis; Histidine metabolism; Tyrosine metabolism; Phenylalanine metabolism; Chlorocyclohexane and chlorobenzene degradation; Benzoate degradation; Fluorobenzoate degradation; Tryptophan metabolism; Phenylalanine, tyrosine and tryptophan biosynthesis; Novobiocin biosynthesis; beta-Alanine metabolism; Taurine and hypotaurine metabolism; Phosphonate and phosphinate metabolism; Selenocompound metabolism; Cyanoamino acid metabolism; D-Amino acid metabolism; Glutathione metabolism; Starch and sucrose metabolism; Other glycan degradation; Amino sugar and nucleotide sugar metabolism; Streptomycin biosynthesis; Polyketide sugar unit biosynthesis; Acarbose and validamycin biosynthesis; Lipopolysaccharide biosynthesis; O-Antigen nucleotide sugar biosynthesis; Exopolysaccharide biosynthesis; Peptidoglycan biosynthesis; Teichoic acid biosynthesis; Glycerolipid metabolism; Inositol phosphate metabolism; Glycerophospholipid metabolism; alpha-Linolenic acid metabolism; Sphingolipid metabolism; Pyruvate metabolism; Xylene degradation; Toluene degradation; Chloroalkane and chloroalkene degradation; Naphthalene degradation; Aminobenzoate degradation; Glyoxylate and dicarboxylate metabolism; Nitrotoluene degradation; Propanoate metabolism; Styrene degradation; Butanoate metabolism; C5-Branched dibasic acid metabolism; One carbon pool by folate; Methane metabolism; Carbon fixation by Calvin cycle; Other carbon fixation pathways; Thiamine metabolism; Riboflavin metabolism; Vitamin B6 metabolism; Nicotinate and nicotinamide metabolism; Pantothenate and CoA biosynthesis; Biotin metabolism; Lipoic acid metabolism; Folate biosynthesis; Atrazine degradation; Porphyrin metabolism; Terpenoid backbone biosynthesis; Carotenoid biosynthesis; Pinene, camphor and geraniol degradation; Nitrogen metabolism; Sulfur metabolism; Caprolactam degradation; Degradation of flavonoids; Biosynthesis of various plant secondary metabolites; Biosynthesis of unsaturated fatty acids
